Biosynthesis of secondary metabolites - Niabella yanshanensis (part 2 of 3)
KEGG pathway nyn01110
Organism: Niabella yanshanensis (Prokaryotes > Bacteria > Bacteroidota > Niabella)
Genes are placed on KEGG's reference pathway by orthology. The organism may not use every step.

## Ubiquinone biosynthesis, prokaryotes, chorismate (+ polyprenyl-PP) => ubiquinol (module M00117, partly present)
8. 5-Methoxy-2-methyl-3-(all-trans-polyprenyl)benzene-1,4-diol <=> 3-Demethylubiquinol. Reaction R12067. No gene is listed for this step.
9. 3-Demethylubiquinol <=> Ubiquinol. S-Adenosyl-L-methionine + 3-Demethylubiquinol <=> S-Adenosyl-L-homocysteine + Ubiquinol (R12657, EC 2.1.1.64). Catalysed by 2-polyprenyl-6-hydroxyphenyl methylase / 3-demethylubiquinone-9 3-methyltransferase: ubiG.

## Glyoxylate cycle (module M00012, partly present)
1. Acetyl-CoA + Oxaloacetate <=> Citrate. Citrate + CoA <=> Acetyl-CoA + H2O + Oxaloacetate (R00351, EC 2.3.3.1, 2.3.3.5). Catalysed by citrate synthase: U0035_07160; 2-methylcitrate synthase: prpC (U0035_08175).
2. Citrate <=> cis-Aconitate. Citrate <=> cis-Aconitate + H2O (R01325, EC 4.2.1.3). Catalysed by aconitate hydratase: U0035_04820; aconitate hydratase 2 / 2-methylisocitrate dehydratase: U0035_04825.
3. cis-Aconitate <=> Isocitrate. Isocitrate <=> cis-Aconitate + H2O (R01900, EC 4.2.1.3). Catalysed by aconitate hydratase: U0035_04820; aconitate hydratase 2 / 2-methylisocitrate dehydratase: U0035_04825.
4. Isocitrate <=> Glyoxylate. Reaction R00479. No gene is listed for this step.
5. Acetyl-CoA + Glyoxylate => (S)-Malate. Reaction R00472 or R00473 then R10612. No gene is listed for this step.
6. (S)-Malate <=> Oxaloacetate. (S)-Malate + NAD+ <=> Oxaloacetate + NADH + H+ (R00342, EC 1.1.1.37). Catalysed by malate dehydrogenase: mdh (U0035_16590).

## Pantothenate biosynthesis, valine/L-aspartate => pantothenate (module M00119, partly present)
1. L-Valine <=> 3-Methyl-2-oxobutanoic acid. Reaction R01214 (U0035_18335, U0035_19875), as in step 5 of module M00019.
2. 3-Methyl-2-oxobutanoic acid <=> 2-Dehydropantoate. 5,10-Methylenetetrahydrofolate + 3-Methyl-2-oxobutanoic acid + H2O <=> Tetrahydrofolate + 2-Dehydropantoate (R01226, EC 2.1.2.11). Catalysed by 3-methyl-2-oxobutanoate hydroxymethyltransferase: panB (U0035_02555).
3. 2-Dehydropantoate <=> (R)-Pantoate. Reaction R02472. No gene is listed for this step.
4. New starting compound: L-Aspartate <=> beta-Alanine. L-Aspartate <=> beta-Alanine + CO2 (R00489, EC 4.1.1.11). Catalysed by aspartate 1-decarboxylase: panD (U0035_00690).
5. (R)-Pantoate + beta-Alanine <=> Pantothenate. ATP + (R)-Pantoate + beta-Alanine <=> AMP + Diphosphate + Pantothenate (R02473, EC 6.3.2.1). Catalysed by pantoate--beta-alanine ligase: panC (U0035_02605).

## Ornithine-ammonia cycle (module M00978, partly present)
1. Ammonia <=> L-Glutamine. ATP + L-Glutamate + Ammonia <=> ADP + Orthophosphate + L-Glutamine (R00253, EC 6.3.1.2). Catalysed by glutamine synthetase: U0035_20220.
2. L-Glutamine <=> Carbamoyl phosphate. 2 ATP + L-Glutamine + HCO3- + H2O <=> 2 ADP + Orthophosphate + L-Glutamate + Carbamoyl phosphate (R00575, EC 6.3.5.5). Catalysed by carbamoyl-phosphate synthase large subunit: carB (U0035_14685); carbamoyl-phosphate synthase small subunit: carA (U0035_16800).
3. Carbamoyl phosphate <=> L-Citrulline. Reaction R01398. No gene is listed for this step.
4. L-Citrulline <=> N-(L-Arginino)succinate. ATP + L-Citrulline + L-Aspartate <=> AMP + Diphosphate + N-(L-Arginino)succinate (R01954, EC 6.3.4.5). Catalysed by argininosuccinate synthase: U0035_19090.
5. N-(L-Arginino)succinate <=> L-Arginine. N-(L-Arginino)succinate <=> Fumarate + L-Arginine (R01086, EC 4.3.2.1). Catalysed by argininosuccinate lyase: argH (U0035_11695).
6. L-Arginine <=> CO2 + Ammonia. Reaction R13308. No gene is listed for this step.

## Phenylalanine biosynthesis, chorismate => phenylpyruvate => phenylalanine (module M00024, partly present)
1. Chorismate <=> Prephenate (R01715, EC 5.4.99.5). Catalysed by chorismate mutase: U0035_06650.
2. Prephenate <=> Phenylpyruvate. Prephenate <=> Phenylpyruvate + H2O + CO2 (R01373, EC 4.2.1.51). Catalysed by prephenate dehydratase: U0035_06665.
3. Phenylpyruvate <=> L-Phenylalanine. L-Phenylalanine + 2-Oxoglutarate <=> Phenylpyruvate + L-Glutamate (R00694, EC 2.6.1.1, 2.6.1.9). Catalysed by aspartate aminotransferase: U0035_00630, U0035_03910, U0035_20105; histidinol-phosphate aminotransferase: U0035_07015, hisC.

## Trehalose biosynthesis, D-glucose-1P => trehalose (module M00565, partly present)
1. D-Glucose 1-phosphate <=> ADP-glucose. ATP + D-Glucose 1-phosphate <=> Diphosphate + ADP-glucose (R00948, EC 2.7.7.27). Catalysed by glucose-1-phosphate adenylyltransferase: U0035_21605.
2. ADP-glucose <=> Amylose. ADP-glucose + Amylose <=> ADP + Amylose (R02421, EC 2.4.1.21). Catalysed by starch synthase: U0035_02610, U0035_21600.
3. Amylose <=> Starch (R02110, EC 2.4.1.18). Catalysed by 1,4-alpha-glucan branching enzyme: glgB (U0035_21765).
4. Starch <=> Maltodextrin. Reaction R11261. No gene is listed for this step.
5. Maltodextrin <=> 1-alpha-D-[(1->4)-alpha-D-Glucosyl](n-1)-alpha-D-glucopyranoside. Reaction R01824. No gene is listed for this step.
6. 1-alpha-D-[(1->4)-alpha-D-Glucosyl](n-1)-alpha-D-glucopyranoside <=> alpha,alpha-Trehalose. Reaction R11256. No gene is listed for this step.

## Zeaxanthin biosynthesis, lycopene => beta-carotene => zeaxanthin (module M01045, partly present)
1. Lycopene <=> gamma-Carotene. Reaction R05341. No gene is listed for this step.
2. gamma-Carotene <=> beta-Carotene. Reaction R03824. No gene is listed for this step.
3. beta-Carotene <=> beta-Cryptoxanthin. beta-Carotene + 2 Reduced ferredoxin + H+ + Oxygen <=> beta-Cryptoxanthin + 2 Oxidized ferredoxin + H2O (R07558, EC 1.14.15.24). Catalysed by beta-carotene 3-hydroxylase: U0035_21570.
4. beta-Cryptoxanthin <=> Zeaxanthin. beta-Cryptoxanthin + 2 Reduced ferredoxin + H+ + Oxygen <=> Zeaxanthin + 2 Oxidized ferredoxin + H2O (R07559, EC 1.14.15.24). Catalysed by beta-carotene 3-hydroxylase: U0035_21570.

## Further reactions
  3-Oxo-OPC8-CoA <=> OPC6-CoA. OPC6-CoA + Acetyl-CoA <=> CoA + 3-Oxo-OPC8-CoA (R07891, EC 2.3.1.16). Catalysed by acetyl-CoA acyltransferase: U0035_16355.
  3-Oxo-OPC6-CoA <=> OPC4-CoA. OPC4-CoA + Acetyl-CoA <=> CoA + 3-Oxo-OPC6-CoA (R07895, EC 2.3.1.16). Catalysed by acetyl-CoA acyltransferase: U0035_16355.
  3-Oxo-OPC4-CoA <=> (+)-7-Isojasmonic acid CoA. (+)-7-Isojasmonic acid CoA + Acetyl-CoA <=> CoA + 3-Oxo-OPC4-CoA (R07899, EC 2.3.1.16). Catalysed by acetyl-CoA acyltransferase: U0035_16355.
  15-cis-Phytoene <=> all-trans-Phytofluene. 15-cis-Phytoene + Acceptor <=> all-trans-Phytofluene + Reduced acceptor (R09692, EC 1.3.99.28, 1.3.99.29, 1.3.99.31). Catalysed by phytoene desaturase: crtI (U0035_21560).
  all-trans-Phytofluene <=> all-trans-zeta-Carotene. all-trans-Phytofluene + Acceptor <=> all-trans-zeta-Carotene + Reduced acceptor (R04787, EC 1.3.99.28, 1.3.99.29, 1.3.99.31). Catalysed by phytoene desaturase: crtI.
  all-trans-zeta-Carotene <=> all-trans-Neurosporene. all-trans-zeta-Carotene + Reduced acceptor + Oxygen <=> all-trans-Neurosporene + 2 H2O + Acceptor (R04798, EC 1.3.99.26, 1.3.99.28, 1.3.99.31). Catalysed by phytoene desaturase: crtI.
  all-trans-Neurosporene <=> Lycopene. all-trans-Neurosporene + Reduced acceptor + Oxygen <=> Lycopene + Acceptor + 2 H2O (R04800, EC 1.3.99.26, 1.3.99.31). Catalysed by phytoene desaturase: crtI.
  Acetyl-CoA <=> Acetoacetyl-CoA. 2 Acetyl-CoA <=> CoA + Acetoacetyl-CoA (R00238, EC 2.3.1.16, 2.3.1.9). Catalysed by acetyl-CoA C-acetyltransferase: U0035_04630; acetyl-CoA acyltransferase: U0035_16355.
  trans-Anhydromevalonate 5-phosphate <=> Isopentenyl phosphate. trans-Anhydromevalonate 5-phosphate <=> Isopentenyl phosphate + CO2 (R12895, EC 4.1.1.126). Catalysed by flavin prenyltransferase: U0035_15825.
  1,4-Dihydroxy-2-naphthoyl-CoA <=> 1,4-Dihydroxy-2-naphthoate. 1,4-Dihydroxy-2-naphthoyl-CoA + H2O <=> 1,4-Dihydroxy-2-naphthoate + CoA (R07262, EC 3.1.2.28). Catalysed by 1,4-dihydroxy-2-naphthoyl-CoA hydrolase: U0035_20975.
  Hydrogen peroxide <=> Oxygen. 2 Hydrogen peroxide <=> Oxygen + 2 H2O (R00009, EC 1.11.1.6). Catalysed by catalase: U0035_22110.
  Glycine <=> L-Serine. 5,10-Methylenetetrahydrofolate + Glycine + H2O <=> Tetrahydrofolate + L-Serine (R00945, EC 2.1.2.1). Catalysed by glycine hydroxymethyltransferase: glyA (U0035_04780).
  Hydroxypyruvate <=> D-Glycerate. D-Glycerate + NAD+ <=> Hydroxypyruvate + NADH + H+ (R01388, EC 1.1.1.26). Catalysed by glyoxylate reductase: U0035_15135.
  Glycine <=> Ammonia. Glycine + Tetrahydrofolate + NAD+ <=> 5,10-Methylenetetrahydrofolate + Ammonia + CO2 + NADH + H+ (R01221, EC 1.4.1.27). Catalysed by glycine cleavage system P protein (glycine dehydrogenase): gcvP (U0035_07270); dihydrolipoyl dehydrogenase: lpdA (U0035_05010); glycine cleavage system T protein (aminomethyltransferase): gcvT (U0035_13650); glycine cleavage system H protein: U0035_04365, gcvH (U0035_17275).
  Demethylmenaquinol <=> Menaquinol. Demethylmenaquinol + S-Adenosyl-L-methionine <=> Menaquinol + S-Adenosyl-L-homocysteine (R09736, EC 2.1.1.163). Catalysed by demethylmenaquinone methyltransferase / 2-methoxy-6-polyprenyl-1,4-benzoquinol methylase: ubiE.
  D-Fructose 6-phosphate <=> D-Mannose 6-phosphate. D-Mannose 6-phosphate <=> D-Fructose 6-phosphate (R00772, EC 5.3.1.8). Catalysed by mannose-6-phosphate isomerase: manA (U0035_17955).
  D-Mannose 6-phosphate <=> D-Mannose 1-phosphate (R01818, EC 5.4.2.8). Catalysed by phosphomannomutase: glmM (U0035_15920).
  D-Mannose 1-phosphate <=> GDP-mannose. GTP + D-Mannose 1-phosphate <=> Diphosphate + GDP-mannose (R00885, EC 2.7.7.13). Catalysed by mannose-1-phosphate guanylyltransferase: U0035_13500.
  L-Galactose <=> L-Galactono-1,4-lactone. L-Galactose + NAD+ <=> L-Galactono-1,4-lactone + NADH + H+ (R07675, EC 1.1.1.122). Catalysed by D-threo-aldose 1-dehydrogenase: U0035_13855.
  Anthraniloyl-CoA <=> 2-Methylquinolin-4-ol. Anthraniloyl-CoA + 2 Malonyl-CoA <=> 2-Methylquinolin-4-ol + 3 CO2 + 3 CoA (R12049, EC 2.3.1.-). Catalysed by acyl carrier protein: U0035_10130, U0035_12670, U0035_13755, U0035_13890.
  Indoleglycerol phosphate <=> Indole. Indoleglycerol phosphate <=> Indole + D-Glyceraldehyde 3-phosphate (R02340, EC 4.2.1.20). Catalysed by tryptophan synthase alpha chain: trpA; tryptophan synthase beta chain: trpB; tryptophan synthase beta chain: U0035_13825.
  L-Methionine <=> S-Adenosyl-L-methionine. Orthophosphate + Diphosphate + S-Adenosyl-L-methionine <=> ATP + L-Methionine + H2O (R00177, EC 2.5.1.6). Catalysed by S-adenosylmethionine synthetase: metK (U0035_02620).
  alpha-Carotene <=> Zeinoxanthin. alpha-Carotene + 2 Reduced ferredoxin + H+ + Oxygen <=> Zeinoxanthin + 2 Oxidized ferredoxin + H2O (R07530, EC 1.14.15.24). Catalysed by beta-carotene 3-hydroxylase: U0035_21570.
  Canthaxanthin <=> Phoenicoxanthin. Canthaxanthin + 2 Reduced ferredoxin + H+ + Oxygen <=> Phoenicoxanthin + 2 Oxidized ferredoxin + H2O (R07568, EC 1.14.15.24). Catalysed by beta-carotene 3-hydroxylase: U0035_21570.
  Phoenicoxanthin <=> Astaxanthin. Phoenicoxanthin + 2 Reduced ferredoxin + H+ + Oxygen <=> Astaxanthin + 2 Oxidized ferredoxin + H2O (R07572, EC 1.14.15.24). Catalysed by beta-carotene 3-hydroxylase: U0035_21570.
  L-Arogenate <=> L-Phenylalanine. L-Arogenate <=> L-Phenylalanine + H2O + CO2 (R00691, EC 4.2.1.51). Catalysed by prephenate dehydratase: U0035_06665.
  trans,trans-Farnesyl diphosphate <=> di-trans,poly-cis-Undecaprenyl diphosphate. trans,trans-Farnesyl diphosphate + 8 Isopentenyl diphosphate <=> di-trans,poly-cis-Undecaprenyl diphosphate + 8 Diphosphate (R06447, EC 2.5.1.31). Catalysed by undecaprenyl diphosphate synthase: U0035_11095.
  trans,trans-Farnesyl diphosphate <=> all-trans-Octaprenyl diphosphate. trans,trans-Farnesyl diphosphate + 5 Isopentenyl diphosphate <=> all-trans-Octaprenyl diphosphate + 5 Diphosphate (R09248, EC 2.5.1.90). Catalysed by octaprenyl-diphosphate synthase: U0035_15855.
  Acyl-carrier protein + Malonyl-CoA <=> Malonyl-[acyl-carrier protein]. Malonyl-CoA + Acyl-carrier protein <=> CoA + Malonyl-[acyl-carrier protein] (R01626, EC 2.3.1.39). Catalysed by [acyl-carrier-protein] S-malonyltransferase: fabD (U0035_18285).
  Acetyl-CoA <=> Malonyl-CoA. ATP + Acetyl-CoA + HCO3- <=> ADP + Orthophosphate + Malonyl-CoA (R00742, EC 6.4.1.2). Catalysed by acetyl-CoA carboxylase, biotin carboxylase subunit: accC (U0035_17925); acetyl-CoA carboxylase carboxyl transferase subunit alpha: U0035_07300; acetyl-CoA carboxylase carboxyl transferase subunit beta: accD (U0035_08310); acetyl-CoA carboxylase biotin carboxyl carrier protein: accB (U0035_17915).
  Acetaldehyde <=> Acetate. Acetaldehyde + NAD+ + H2O <=> Acetate + NADH + H+ (R00710, EC 1.2.1.3). Catalysed by aldehyde dehydrogenase (NAD+): U0035_12635.
  Acetate <=> Acetyl-CoA. ATP + Acetate + CoA <=> AMP + Diphosphate + Acetyl-CoA (R00235, EC 6.2.1.1). Catalysed by acetyl-CoA synthetase: acs (U0035_06585).
  Propanoyl-CoA + Acetyl-CoA <=> 2-Methylacetoacetyl-CoA. Propanoyl-CoA + Acetyl-CoA <=> CoA + 2-Methylacetoacetyl-CoA (R00927, EC 2.3.1.16). Catalysed by acetyl-CoA acyltransferase: U0035_16355.
  cis-beta-D-Glucosyl-2-hydroxycinnamate <=> cis-2-Hydroxycinnamate. cis-beta-D-Glucosyl-2-hydroxycinnamate + H2O <=> cis-2-Hydroxycinnamate + D-Glucose (R04998, EC 3.2.1.21). Catalysed by beta-glucosidase: U0035_01740, bglX (U0035_14785), U0035_17830, U0035_22890.
  Acetaldehyde <=> Acetate. Acetaldehyde + NADP+ + H2O <=> Acetate + NADPH + H+ (R00711, EC 1.2.1.-). Catalysed by aldehyde dehydrogenase: U0035_06105.
  Malonyl-CoA <=> Dodecanoyl-[acyl-carrier protein]. Malonyl-CoA + Acetyl-CoA <=> Dodecanoyl-[acyl-carrier protein] (R11671). Catalysed by 3-oxoacyl-[acyl-carrier protein] reductase: fabG (U0035_13440), fabG (U0035_17195), U0035_17625; enoyl-[acyl-carrier protein] reductase I: U0035_06135; [acyl-carrier-protein] S-malonyltransferase: fabD.
  L-Aspartate <=> Oxaloacetate. L-Aspartate + 2-Oxoglutarate <=> Oxaloacetate + L-Glutamate (R00355, EC 2.6.1.1). Catalysed by aspartate aminotransferase: U0035_00630, U0035_03910, U0035_20105.
  Pyruvate <=> Phosphoenolpyruvate. ATP + Pyruvate <=> ADP + Phosphoenolpyruvate (R00200, EC 2.7.1.40). Catalysed by pyruvate kinase: pyk (U0035_06250).
  Pyruvate <=> Acetyl-CoA. Pyruvate + CoA + NAD+ <=> Acetyl-CoA + CO2 + NADH + H+ (R00209, EC 1.2.1.104). Catalysed by pyruvate dehydrogenase E1 component subunit alpha: pdhA (U0035_02570); pyruvate dehydrogenase E1 component subunit beta: U0035_18810; dihydrolipoyl dehydrogenase: lpdA; pyruvate dehydrogenase E2 component (dihydrolipoyllysine-residue acetyltransferase): U0035_18460.
  Pyruvate <=> Acetyl-CoA. 2 Reduced ferredoxin + Acetyl-CoA + CO2 + 2 H+ <=> 2 Oxidized ferredoxin + Pyruvate + CoA (R01196, EC 1.2.7.11). Catalysed by 2-oxoglutarate/2-oxoacid ferredoxin oxidoreductase subunit alpha: U0035_11640; 2-oxoglutarate/2-oxoacid ferredoxin oxidoreductase subunit beta: U0035_11310.
  Oxaloacetate <=> Phosphoenolpyruvate. GTP + Oxaloacetate <=> GDP + Phosphoenolpyruvate + CO2 (R00431, EC 4.1.1.32). Catalysed by phosphoenolpyruvate carboxykinase (GTP): U0035_02130.
  Oxaloacetate <=> Phosphoenolpyruvate. ITP + Oxaloacetate <=> IDP + Phosphoenolpyruvate + CO2 (R00726, EC 4.1.1.32). Catalysed by phosphoenolpyruvate carboxykinase (GTP): U0035_02130.
  4-Coumarate <=> 4-Hydroxystyrene. 4-Coumarate <=> 4-Hydroxystyrene + CO2 (R02952, EC 4.1.1.102). Catalysed by flavin prenyltransferase: U0035_15825.
  Sinapyl alcohol <=> Syringyl lignin (R03919, EC 1.11.1.21). Catalysed by catalase-peroxidase: katG (U0035_12675).
  L-Tyrosine <=> 3-(4-Hydroxyphenyl)pyruvate. L-Tyrosine + 2-Oxoglutarate <=> 3-(4-Hydroxyphenyl)pyruvate + L-Glutamate (R00734, EC 2.6.1.1, 2.6.1.9). Catalysed by aspartate aminotransferase: U0035_00630, U0035_03910, U0035_20105; histidinol-phosphate aminotransferase: U0035_07015, hisC.
  Coniferyl alcohol <=> Guaiacyl lignin (R02596, EC 1.11.1.21). Catalysed by catalase-peroxidase: katG.
  4-Coumaryl alcohol <=> p-Hydroxyphenyl lignin (R04007, EC 1.11.1.21). Catalysed by catalase-peroxidase: katG.
  Dimethylallyl diphosphate <=> tRNA containing 6-isopentenyladenosine. Dimethylallyl diphosphate + tRNA adenine <=> Diphosphate + tRNA containing 6-isopentenyladenosine (R01122, EC 2.5.1.75). Catalysed by tRNA dimethylallyltransferase: miaA (U0035_15410).
  Dimethylallyl diphosphate <=> 1-Hydroxy-2-methyl-2-butenyl 4-diphosphate. Dimethylallyl diphosphate + 2 Oxidized ferredoxin + H2O <=> 1-Hydroxy-2-methyl-2-butenyl 4-diphosphate + 2 Reduced ferredoxin + 2 H+ (R08210, EC 1.17.7.4). Catalysed by 4-hydroxy-3-methylbut-2-en-1-yl diphosphate reductase: U0035_05075.
  Chorismate <=> 3-[(1-Carboxyvinyl)oxy]benzoate. Chorismate <=> 3-[(1-Carboxyvinyl)oxy]benzoate + H2O (R10666, EC 4.2.1.151). Catalysed by chorismate dehydratase: U0035_16860.
  3-[(1-Carboxyvinyl)oxy]benzoate <=> 6-Amino-6-deoxyfutalosine. S-Adenosyl-L-methionine + 3-[(1-Carboxyvinyl)oxy]benzoate + H2O <=> 6-Amino-6-deoxyfutalosine + L-Methionine + HCO3- (R10667, EC 2.5.1.120). Catalysed by aminodeoxyfutalosine synthase: mqnE (U0035_08500).
  Dehypoxanthine futalosine <=> Cyclic dehypoxanthine futalosine. Dehypoxanthine futalosine + S-Adenosyl-L-methionine <=> Cyclic dehypoxanthine futalosine + 5'-Deoxyadenosine + L-Methionine (R08588, EC 1.21.98.1). Catalysed by cyclic dehypoxanthinyl futalosine synthase: mqnC (U0035_12940).
  Cyclic dehypoxanthine futalosine <=> 1,4-Dihydroxy-6-naphthoate. Cyclic dehypoxanthine futalosine <=> 1,4-Dihydroxy-6-naphthoate + Glycerone (R08589, EC 4.1.99.29). Catalysed by 5,8-dihydroxy-2-naphthoate synthase: U0035_18325.
  6-Amino-6-deoxyfutalosine <=> Futalosine. 6-Amino-6-deoxyfutalosine + H2O <=> Futalosine + Ammonia (R10695, EC 3.5.4.40). Catalysed by aminodeoxyfutalosine deaminase: U0035_12185.
  Futalosine <=> Dehypoxanthine futalosine. Futalosine + H2O <=> Dehypoxanthine futalosine + Hypoxanthine (R08587, EC 3.2.2.26). Catalysed by futalosine hydrolase: mqnB (U0035_18320).
  Diacetyl <=> (S)-Acetoin. Diacetyl + NADH + H+ <=> (S)-Acetoin + NAD+ (R09078, EC 1.1.1.304). Catalysed by meso-butanediol dehydrogenase / (S,S)-butanediol dehydrogenase / diacetyl reductase: U0035_00400.
  2-Oxoglutarate <=> Succinyl-CoA. 2 Reduced ferredoxin + Succinyl-CoA + CO2 + 2 H+ <=> 2 Oxidized ferredoxin + 2-Oxoglutarate + CoA (R01197, EC 1.2.7.11, 1.2.7.3). Catalysed by 2-oxoglutarate/2-oxoacid ferredoxin oxidoreductase subunit alpha: U0035_11640; 2-oxoglutarate/2-oxoacid ferredoxin oxidoreductase subunit beta: U0035_11310.
  2-Oxoglutarate <=> Succinyl-CoA. 2-Oxoglutarate + CoA + NAD+ <=> Succinyl-CoA + CO2 + NADH + H+ (R08549, EC 1.2.1.105). Catalysed by 2-oxoglutarate dehydrogenase E1 component: U0035_07945; dihydrolipoyl dehydrogenase: lpdA; 2-oxoglutarate dehydrogenase E2 component (dihydrolipoamide succinyltransferase): odhB (U0035_07935), U0035_09240.
  L-Glutamate <=> 2-Oxoglutarate. 2 L-Glutamate + NADP+ <=> L-Glutamine + 2-Oxoglutarate + NADPH + H+ (R00114, EC 1.4.1.13). Catalysed by glutamate synthase (NADPH) large chain: gltB (U0035_18160); glutamate synthase (NADPH) small chain: U0035_18155.
  L-Glutamate <=> L-Glutamyl 5-phosphate. ATP + L-Glutamate <=> ADP + L-Glutamyl 5-phosphate (R00239, EC 2.7.2.11). Catalysed by glutamate 5-kinase: proB (U0035_07285).
  N-Acetyl-L-glutamate <=> N-Acetyl-L-glutamate 5-phosphate. ATP + N-Acetyl-L-glutamate <=> ADP + N-Acetyl-L-glutamate 5-phosphate (R02649, EC 2.7.2.8). Catalysed by acetylglutamate kinase: argB (U0035_11680).
  Uroporphyrinogen I <=> Coproporphyrinogen I. Uroporphyrinogen I <=> Coproporphyrinogen I + 4 CO2 (R04972, EC 4.1.1.37). Catalysed by uroporphyrinogen decarboxylase: hemE.
  Protoporphyrin <=> Magnesium protoporphyrin. ATP + Protoporphyrin + Magnesium cation + H2O <=> ADP + Orthophosphate + Magnesium protoporphyrin + 2 H+ (R03877, EC 6.6.1.1). Catalysed by magnesium chelatase subunit I: U0035_06700.
  Heme <=> Heme O. Heme + H2O + trans,trans-Farnesyl diphosphate <=> Heme O + Diphosphate (R07411, EC 2.5.1.141). Catalysed by heme o synthase: cyoE (U0035_12815).
  Heme O <=> Heme A. Heme O + H2O + 2 Acceptor <=> Heme A + 2 Reduced acceptor (R07412, EC 1.17.99.9). Catalysed by heme a synthase: U0035_12135.
  3-Phospho-D-glycerate <=> 3-Phospho-D-glyceroyl phosphate. ATP + 3-Phospho-D-glycerate <=> ADP + 3-Phospho-D-glyceroyl phosphate (R01512, EC 2.7.2.3). Catalysed by phosphoglycerate kinase: U0035_04240.
  3-Phospho-D-glycerate <=> 3-Phosphonooxypyruvate. 3-Phospho-D-glycerate + NAD+ <=> 3-Phosphonooxypyruvate + NADH + H+ (R01513, EC 1.1.1.95). Catalysed by D-3-phosphoglycerate dehydrogenase / 2-oxoglutarate reductase: U0035_04215, U0035_10620.
  L-Serine <=> Pyruvate. L-Serine <=> Pyruvate + Ammonia (R00220, EC 4.3.1.17, 4.3.1.19). Catalysed by L-serine dehydratase: U0035_08095; threonine dehydratase: ilvA (U0035_18175).
  L-Serine <=> O-Phospho-L-serine. O-Phospho-L-serine + H2O <=> L-Serine + Orthophosphate (R00582, EC 3.1.3.3). Catalysed by phosphoserine phosphatase: U0035_17810.
  O-Phospho-L-serine <=> 3-Phosphonooxypyruvate. O-Phospho-L-serine + 2-Oxoglutarate <=> 3-Phosphonooxypyruvate + L-Glutamate (R04173, EC 2.6.1.52). Catalysed by phosphoserine aminotransferase: serC (U0035_04220).
  L-Serine <=> L-Cysteine. L-Serine + Hydrogen sulfide <=> L-Cysteine + H2O (R00891, EC 4.2.1.22). Catalysed by cystathionine beta-synthase: U0035_07970.
  L-Serine <=> L-Cystathionine. L-Serine + L-Homocysteine <=> L-Cystathionine + H2O (R01290, EC 4.2.1.22). Catalysed by cystathionine beta-synthase: U0035_07970.
  L-Cystathionine <=> L-Homocysteine. L-Cystathionine + H2O <=> L-Homocysteine + Ammonia + Pyruvate (R01286, EC 4.4.1.13). Catalysed by cysteine-S-conjugate beta-lyase: U0035_08855, U0035_13620.
  L-Homocysteine <=> L-Methionine. 5-Methyltetrahydrofolate + L-Homocysteine <=> Tetrahydrofolate + L-Methionine (R00946, EC 2.1.1.13). Catalysed by 5-methyltetrahydrofolate--homocysteine methyltransferase: metH (U0035_10850).
  2-(2'-Methylthio)ethylmalic acid <=> 3-(2'-Methylthio)ethylmalic acid (R08620, EC 4.2.1.170). Catalysed by 3-isopropylmalate/(R)-2-methylmalate dehydratase large subunit: leuC.
  2-Oxo-5-methylthiopentanoic acid <=> Homomethionine. 2-Oxo-5-methylthiopentanoic acid + L-Amino acid <=> Homomethionine + 2-Oxo acid (R08622, EC 2.6.1.-). Catalysed by branched-chain amino acid aminotransferase: U0035_18335, U0035_19875.
  L-Homocysteine <=> L-Methionine. 5-Methyltetrahydropteroyltri-L-glutamate + L-Homocysteine <=> Tetrahydropteroyltri-L-glutamate + L-Methionine (R04405, EC 2.1.1.14). Catalysed by 5-methyltetrahydropteroyltriglutamate--homocysteine methyltransferase: metE (U0035_21200).
  D-Glycerate <=> 2-Phospho-D-glycerate. D-Glycerate + ATP <=> 2-Phospho-D-glycerate + ADP (R08572, EC 2.7.1.165). Catalysed by glycerate 2-kinase: U0035_16640.
  2-Phospho-D-glycerate <=> Phosphoenolpyruvate. 2-Phospho-D-glycerate <=> Phosphoenolpyruvate + H2O (R00658, EC 4.2.1.11). Catalysed by enolase 1/2/3: eno (U0035_03930).
  2-Phospho-D-glycerate <=> 3-Phospho-D-glycerate (R01518, EC 5.4.2.12). Catalysed by 2,3-bisphosphoglycerate-independent phosphoglycerate mutase: gpmI (U0035_09570).
  Ammonia <=> L-Glutamine. L-Glutamine + H2O <=> L-Glutamate + Ammonia (R00256, EC 6.3.5.5). Catalysed by carbamoyl-phosphate synthase large subunit: carB; carbamoyl-phosphate synthase small subunit: carA.
  L-Proline <=> (S)-1-Pyrroline-5-carboxylate. L-Proline + NAD+ <=> (S)-1-Pyrroline-5-carboxylate + NADH + H+ (R01248, EC 1.5.1.2). Catalysed by pyrroline-5-carboxylate reductase: proC (U0035_20215).
  L-Proline <=> (S)-1-Pyrroline-5-carboxylate. L-Proline + NADP+ <=> (S)-1-Pyrroline-5-carboxylate + NADPH + H+ (R01251, EC 1.5.1.2). Catalysed by pyrroline-5-carboxylate reductase: proC.
  L-Proline <=> (S)-1-Pyrroline-5-carboxylate. L-Proline + Quinone <=> (S)-1-Pyrroline-5-carboxylate + Hydroquinone (R01253, EC 1.5.5.2). Catalysed by proline dehydrogenase: U0035_06860.
  ATP + Glycerol <=> ADP + sn-Glycerol 3-phosphate (R00847, EC 2.7.1.30). Catalysed by glycerol kinase: glpK (U0035_03600), glpK (U0035_14670).
  Links D-Glyceraldehyde and D-Glycerate. D-Glyceraldehyde + NAD+ + H2O <=> D-Glycerate + NADH + H+ (R01752, EC 1.2.1.3). Catalysed by aldehyde dehydrogenase (NAD+): U0035_12635.
  CDP-diacylglycerol <=> Phosphatidylserine. CDP-diacylglycerol + L-Serine <=> CMP + Phosphatidylserine (R01800, EC 2.7.8.8). Catalysed by CDP-diacylglycerol---serine O-phosphatidyltransferase: U0035_04695.
  Phosphatidylserine <=> Phosphatidylethanolamine. Phosphatidylserine <=> Phosphatidylethanolamine + CO2 (R02055, EC 4.1.1.65). Catalysed by phosphatidylserine decarboxylase: U0035_15610.
  Phosphatidate <=> CDP-diacylglycerol. CTP + Phosphatidate <=> Diphosphate + CDP-diacylglycerol (R01799, EC 2.7.7.41). Catalysed by phosphatidate cytidylyltransferase: U0035_12590.
  Phosphatidate <=> 1-Acyl-sn-glycerol 3-phosphate. Phosphatidate + CoA <=> 1-Acyl-sn-glycerol 3-phosphate + Acyl-CoA (R02241, EC 2.3.1.51). Catalysed by 1-acyl-sn-glycerol-3-phosphate acyltransferase: U0035_09705, U0035_22005.
